One subsystem of Path2Models BMID000000140378, a genome-scale metabolic model of Rhizobium leguminosarum bv. trifolii (strain WSM2304): 4 reactions and 14 genes.
The model assigns no subsystems; reactions are grouped by the KEGG pathway of their KEGG reaction, so a group may be only a fragment of its pathway. Arrows are two-way because the pipeline did not curate directions.

- H(+) + dTDP-4-dehydro-6-deoxy-L-mannose(2-) + NADPH <=> NADP(+) + dTDP-6-deoxy-beta-L-mannose in the intracellular. dTDP-6-deoxy-L-talose:NADP+ 4-oxidoreductase (EC 1.1.1.133, 1.1.1.134), encoded by Rleg2_1182 or MetaCyc_GJB3_1193_MONOMER. KEGG R02776, R02777.
- dTDP-4-dehydro-6-deoxy-L-mannose(2-) <=> dTDP-4-dehydro-6-deoxy-alpha-D-glucose in the intracellular. dTDP-4-dehydro-6-deoxy-D-glucose 3,5-epimerase (EC 5.1.3.13), encoded by Rleg2_1184 or Rleg2_4216 or MetaCyc_GJB3_1195_MONOMER or MetaCyc_GJB3_4281_MONOMER. KEGG R06514.
- H2O + dTDP-4-dehydro-6-deoxy-alpha-D-glucose <=> dTDP-alpha-D-glucose in the intracellular. dTDPglucose 4,6-hydro-lyase (EC 4.2.1.46), encoded by Rleg2_1183 or Rleg2_4001 or Rleg2_6423 or MetaCyc_GJB3_1194_MONOMER. KEGG R06513.
- H(+) + diphosphate(3-) + dTDP-alpha-D-glucose <=> H(+) + dTTP(3-) + alpha-D-glucose 1-phosphate(2-) in the intracellular. dTTP:alpha-D-glucose-1-phosphate thymidylyltransferase (EC 2.7.7.24, 2.7.7.33), encoded by Rleg2_0403 or Rleg2_1181 or MetaCyc_GJB3_409_MONOMER or MetaCyc_GJB3_1192_MONOMER. KEGG R02328.

Genes: Rleg2_1182, MetaCyc_GJB3_1193_MONOMER, Rleg2_1184, Rleg2_4216, MetaCyc_GJB3_1195_MONOMER, MetaCyc_GJB3_4281_MONOMER, Rleg2_1183, Rleg2_4001, Rleg2_6423, MetaCyc_GJB3_1194_MONOMER, Rleg2_0403, Rleg2_1181, MetaCyc_GJB3_409_MONOMER, MetaCyc_GJB3_1192_MONOMER

Subsystem: Polyketide sugar unit biosynthesis